SRR9220051.asm1 (Gibbons-Lab/2021_microbiome_course_data): Glycerophospholipid metabolism (part 2 of 2)
Organism: an organism or community that the file does not name
162 reactions and 29 genes.
The model file names no subsystems; reactions are grouped by the subsystem or pathway that their identifiers have in BiGG, VMH, KEGG or MetaCyc, so a group may be only a fragment of its pathway.

83. Lysophospholipase L2 (2-acylglycerophosphoglycerol, n-C14:1) (LPLIPAL2G141)
   2-Acyl-sn-glycero-3-phosphoglycerol (n-C14:1) + H2O → Glycerophosphoglycerol + H+ + Tetradecenoate (n-C14:1)  (cytosol)
   Genes: k141_86_57

84. Lysophospholipase L2 (2-acylglycerophosphoglycerol, n-C16:1) (LPLIPAL2G161)
   2-Acyl-sn-glycero-3-phosphoglycerol (n-C16:1) + H2O → Glycerophosphoglycerol + H+ + Hexadecenoate (n-C16:1)  (cytosol)
   Genes: k141_86_57

85. Phosphatidylglycerol phosphate phosphatase (periplasm, n-C14:0) (PGPP120pp), EC 3.1.3.27
   H2O + Phosphatidylglycerophosphate (didodecanoyl, n-C12:0) → Phosphatidylglycerol (didodecanoyl, n-C12:0) + Phosphate  (periplasm)
   Genes: k141_208_29 or k141_260_24

86. Cardiolipin synthase (periplasmic, n-C12:0) (CLPNS120pp)
   2 Phosphatidylglycerol (didodecanoyl, n-C12:0) ⇌ Cardiolipin (tetradodecanoyl, n-C12:0) + Glycerol  (periplasm)
   Genes: k141_100_41 or k141_114_4 or k141_209_99

87. Cardiolipin hydrolase (periplasm, n-C12:0) (CLPNH120pp)
   Cardiolipin (tetradodecanoyl, n-C12:0) + H2O → H+ + 1,2-didodecanoyl-sn-glycerol 3-phosphate + Phosphatidylglycerol (didodecanoyl, n-C12:0)  (periplasm)

88. Phospholipase A1 (phosphatidate, n-C12:0) (periplasm) (PLIPA1A120pp), EC 3.1.1.32
   H2O + 1,2-didodecanoyl-sn-glycerol 3-phosphate → 2-dodecanoyl-sn-glycerol 3-phosphate + Dodecanoate (n-C12:0)  (periplasm)
   Genes: k141_86_53

89. Phospholipase A2 (phosphatidate, n-C12:0) (periplasm) (PLIPA2A120pp), EC 3.1.1.4
   H2O + 1,2-didodecanoyl-sn-glycerol 3-phosphate → 1-dodecanoyl-sn-glycerol 3-phosphate + Dodecanoate (n-C12:0) + H+  (periplasm)
   Genes: k141_86_53

90. Lysophospholipase L1 (2-acylglycerophosphotidate, n-C12:0) (periplasm) (LPLIPAL1A120pp), EC 3.1.1.5
   1-dodecanoyl-sn-glycerol 3-phosphate + H2O → Dodecanoate (n-C12:0) + Glycerol 3-phosphate + H+  (periplasm)
   Genes: k141_247_14

91. Phospholipase A1 (phosphatidylglycerol, n-C12:0) (periplasm) (PLIPA1G120pp)
   H2O + Phosphatidylglycerol (didodecanoyl, n-C12:0) → 2-Acyl-sn-glycero-3-phosphoglycerol (n-C12:0) + Dodecanoate (n-C12:0) + H+  (periplasm)
   Genes: k141_86_53

92. Phospholipase A2 (phosphatidylglycerol, n-C12:0) (periplasm) (PLIPA2G120pp)
   H2O + Phosphatidylglycerol (didodecanoyl, n-C12:0) → 1-Acyl-sn-glycero-3-phosphoglycerol (n-C12:0) + Dodecanoate (n-C12:0) + H+  (periplasm)
   Genes: k141_86_53

93. Lysophospholipase L1 (2-acylglycerophosphoglycerol, n-C12:0) (periplasm) (LPLIPAL1G120pp)
   1-Acyl-sn-glycero-3-phosphoglycerol (n-C12:0) + H2O → Dodecanoate (n-C12:0) + Glycerophosphoglycerol + H+  (periplasm)
   Genes: k141_247_14

94. Glycerophosphodiester phosphodiesterase (Glycerophosphoglycerol) (GPDDA4pp), EC 3.1.4.46
   Glycerophosphoglycerol + H2O → Glycerol 3-phosphate + Glycerol + H+  (periplasm)
   Genes: k141_101_53

95. Cardiolipin synthase (periplasmic, n-C14:0) (CLPNS140pp)
   2 Phosphatidylglycerol (ditetradecanoyl, n-C14:0) ⇌ Cardiolipin (tetratetradecanoyl, n-C14:0) + Glycerol  (periplasm)
   Genes: k141_100_41 or k141_114_4 or k141_209_99

96. Cardiolipin hydrolase (periplasm, n-C14:0) (CLPNH140pp)
   Cardiolipin (tetratetradecanoyl, n-C14:0) + H2O → H+ + 1,2-ditetradecanoyl-sn-glycerol 3-phosphate + Phosphatidylglycerol (ditetradecanoyl, n-C14:0)  (periplasm)

97. Phosphatidate phosphatase (periplasmic, n-C14:0) (PAPA140pp)
   H2O + 1,2-ditetradecanoyl-sn-glycerol 3-phosphate → 1,2-Diacyl-sn-glycerol (ditetradecanoyl, n-C14:0) + Phosphate  (periplasm)
   Genes: k141_260_24

98. Phospholipase A1 (phosphatidylglycerol, n-C14:0) (periplasm) (PLIPA1G140pp)
   H2O + Phosphatidylglycerol (ditetradecanoyl, n-C14:0) → 2-Acyl-sn-glycero-3-phosphoglycerol (n-C14:0) + H+ + Tetradecanoate (n-C14:0)  (periplasm)
   Genes: k141_86_53

99. Cardiolipin synthase (periplasmic, n-C14:1) (CLPNS141pp)
   2 Phosphatidylglycerol (ditetradec-7-enoyl, n-C14:1) ⇌ Cardiolipin (tetratetradec-7-enoyl, n-C14:1) + Glycerol  (periplasm)
   Genes: k141_100_41 or k141_114_4 or k141_209_99

100. Cardiolipin hydrolase (periplasm, n-C14:1) (CLPNH141pp)
   Cardiolipin (tetratetradec-7-enoyl, n-C14:1) + H2O → H+ + 1,2-ditetradec-7-enoyl-sn-glycerol 3-phosphate + Phosphatidylglycerol (ditetradec-7-enoyl, n-C14:1)  (periplasm)

101. Phospholipase A1 (phosphatidate, n-C14:1) (periplasm) (PLIPA1A141pp), EC 3.1.1.32
   H2O + 1,2-ditetradec-7-enoyl-sn-glycerol 3-phosphate → 2-tetradec-7-enoyl-sn-glycerol 3-phosphate + Tetradecenoate (n-C14:1)  (periplasm)
   Genes: k141_86_53

102. Phospholipase A2 (phosphatidate, n-C14:1) (periplasm) (PLIPA2A141pp), EC 3.1.1.4
   H2O + 1,2-ditetradec-7-enoyl-sn-glycerol 3-phosphate → 1-tetradec-7-enoyl-sn-glycerol 3-phosphate + H+ + Tetradecenoate (n-C14:1)  (periplasm)
   Genes: k141_86_53

103. Lysophospholipase L1 (2-acylglycerophosphotidate, n-C14:1) (periplasm) (LPLIPAL1A141pp), EC 3.1.1.5
   1-tetradec-7-enoyl-sn-glycerol 3-phosphate + H2O → Glycerol 3-phosphate + H+ + Tetradecenoate (n-C14:1)  (periplasm)
   Genes: k141_247_14

104. Phospholipase A1 (phosphatidylglycerol, n-C14:1) (periplasm) (PLIPA1G141pp)
   H2O + Phosphatidylglycerol (ditetradec-7-enoyl, n-C14:1) → 2-Acyl-sn-glycero-3-phosphoglycerol (n-C14:1) + H+ + Tetradecenoate (n-C14:1)  (periplasm)
   Genes: k141_86_53

105. Phospholipase A2 (phosphatidylglycerol, n-C14:1) (periplasm) (PLIPA2G141pp)
   H2O + Phosphatidylglycerol (ditetradec-7-enoyl, n-C14:1) → 1-Acyl-sn-glycero-3-phosphoglycerol (n-C14:1) + H+ + Tetradecenoate (n-C14:1)  (periplasm)
   Genes: k141_86_53

106. Lysophospholipase L1 (2-acylglycerophosphoglycerol, n-C14:1) (periplasm) (LPLIPAL1G141pp)
   1-Acyl-sn-glycero-3-phosphoglycerol (n-C14:1) + H2O → Glycerophosphoglycerol + H+ + Tetradecenoate (n-C14:1)  (periplasm)
   Genes: k141_247_14

107. Cardiolipin synthase (periplasmic, n-C16:0) (CLPNS160pp)
   2 Phosphatidylglycerol (dihexadecanoyl, n-C16:0) ⇌ Cardiolipin (tetrahexadecanoyl, n-C16:0) + Glycerol  (periplasm)
   Genes: k141_100_41 or k141_114_4 or k141_209_99

108. Cardiolipin hydrolase (periplasm, n-C16:0) (CLPNH160pp)
   Cardiolipin (tetrahexadecanoyl, n-C16:0) + H2O → H+ + 1,2-dihexadecanoyl-sn-glycerol 3-phosphate + Phosphatidylglycerol (dihexadecanoyl, n-C16:0)  (periplasm)

109. Phosphatidate phosphatase (periplasmic, n-C16:0) (PAPA160pp), EC 3.1.3.4
   H2O + 1,2-dihexadecanoyl-sn-glycerol 3-phosphate → 1,2-Diacyl-sn-glycerol (dihexadecanoyl, n-C16:0) + Phosphate  (periplasm)
   Genes: k141_260_24

110. Phospholipase A1 (phosphatidylglycerol, n-C16:0) (periplasm) (PLIPA1G160pp)
   H2O + Phosphatidylglycerol (dihexadecanoyl, n-C16:0) → 2-Acyl-sn-glycero-3-phosphoglycerol (n-C16:0) + H+ + Hexadecanoate (n-C16:0)  (periplasm)
   Genes: k141_86_53

111. Cardiolipin synthase (periplasmic, n-C16:1) (CLPNS161pp)
   2 Phosphatidylglycerol (dihexadec-9-enoyl, n-C16:1) ⇌ Cardiolipin (tetrahexadec-9-enoyl, n-C16:1) + Glycerol  (periplasm)
   Genes: k141_100_41 or k141_114_4 or k141_209_99

112. Cardiolipin hydrolase (periplasm, n-C16:1) (CLPNH161pp)
   Cardiolipin (tetrahexadec-9-enoyl, n-C16:1) + H2O → H+ + 1,2-dihexadec-9-enoyl-sn-glycerol 3-phosphate + Phosphatidylglycerol (dihexadec-9-enoyl, n-C16:1)  (periplasm)

113. Phospholipase A1 (phosphatidate, n-C16:1) (periplasm) (PLIPA1A161pp)
   H2O + 1,2-dihexadec-9-enoyl-sn-glycerol 3-phosphate → 2-hexadec-9-enoyl-sn-glycerol 3-phosphate + Hexadecenoate (n-C16:1)  (periplasm)
   Genes: k141_86_53

114. Phospholipase A2 (phosphatidate, n-C16:1) (periplasm) (PLIPA2A161pp)
   H2O + 1,2-dihexadec-9-enoyl-sn-glycerol 3-phosphate → 1-hexadec-9-enoyl-sn-glycerol 3-phosphate + H+ + Hexadecenoate (n-C16:1)  (periplasm)
   Genes: k141_86_53

115. Lysophospholipase L1 (2-acylglycerophosphotidate, n-C16:1) (periplasm) (LPLIPAL1A161pp)
   1-hexadec-9-enoyl-sn-glycerol 3-phosphate + H2O → Glycerol 3-phosphate + H+ + Hexadecenoate (n-C16:1)  (periplasm)
   Genes: k141_247_14

116. Phospholipase A1 (phosphatidylglycerol, n-C16:1) (periplasm) (PLIPA1G161pp)
   H2O + Phosphatidylglycerol (dihexadec-9-enoyl, n-C16:1) → 2-Acyl-sn-glycero-3-phosphoglycerol (n-C16:1) + H+ + Hexadecenoate (n-C16:1)  (periplasm)
   Genes: k141_86_53

117. Phospholipase A2 (phosphatidylglycerol, n-C16:1) (periplasm) (PLIPA2G161pp)
   H2O + Phosphatidylglycerol (dihexadec-9-enoyl, n-C16:1) → 1-Acyl-sn-glycero-3-phosphoglycerol (n-C16:1) + H+ + Hexadecenoate (n-C16:1)  (periplasm)
   Genes: k141_86_53

118. Lysophospholipase L1 (2-acylglycerophosphoglycerol, n-C16:1) (periplasm) (LPLIPAL1G161pp)
   1-Acyl-sn-glycero-3-phosphoglycerol (n-C16:1) + H2O → Glycerophosphoglycerol + H+ + Hexadecenoate (n-C16:1)  (periplasm)
   Genes: k141_247_14

119. Cardiolipin synthase (periplasmic, n-C18:0) (CLPNS180pp)
   2 Phosphatidylglycerol (dioctadecanoyl, n-C18:0) ⇌ Cardiolipin (tetraoctadecanoyl, n-C18:0) + Glycerol  (periplasm)
   Genes: k141_100_41 or k141_114_4 or k141_209_99

120. Cardiolipin hydrolase (periplasm, n-C18:0) (CLPNH180pp)
   Cardiolipin (tetraoctadecanoyl, n-C18:0) + H2O → H+ + 1,2-dioctadecanoyl-sn-glycerol 3-phosphate + Phosphatidylglycerol (dioctadecanoyl, n-C18:0)  (periplasm)

121. Phosphatidate phosphatase (periplasmic, n-C18:0) (PAPA180pp)
   H2O + 1,2-dioctadecanoyl-sn-glycerol 3-phosphate → 1,2-Diacyl-sn-glycerol (dioctadecanoyl, n-C18:0) + Phosphate  (periplasm)
   Genes: k141_260_24

122. Phospholipase A1 (phosphatidylglycerol, n-C18:0) (periplasm) (PLIPA1G180pp)
   H2O + Phosphatidylglycerol (dioctadecanoyl, n-C18:0) → 2-Acyl-sn-glycero-3-phosphoglycerol (n-C18:0) + H+ + Octadecanoate (n-C18:0)  (periplasm)
   Genes: k141_86_53

123. Cardiolipin synthase (periplasmic, n-C18:1) (CLPNS181pp)
   2 Phosphatidylglycerol (dioctadec-11-enoyl, n-C18:1) ⇌ Cardiolipin (tetraoctadec-11-enoyl, n-C18:1) + Glycerol  (periplasm)
   Genes: k141_100_41 or k141_114_4 or k141_209_99

124. Cardiolipin hydrolase (periplasm, n-C18:1) (CLPNH181pp)
   Cardiolipin (tetraoctadec-11-enoyl, n-C18:1) + H2O → H+ + 1,2-dioctadec-11-enoyl-sn-glycerol 3-phosphate + Phosphatidylglycerol (dioctadec-11-enoyl, n-C18:1)  (periplasm)

125. Phosphatidate phosphatase (periplasmic, n-C18:1) (PAPA181pp)
   H2O + 1,2-dioctadec-11-enoyl-sn-glycerol 3-phosphate → 1,2-Diacyl-sn-glycerol (dioctadec-11-enoyl, n-C18:1) + Phosphate  (periplasm)
   Genes: k141_260_24

126. Phospholipase A1 (phosphatidylglycerol, n-C18:1) (periplasm) (PLIPA1G181pp)
   H2O + Phosphatidylglycerol (dioctadec-11-enoyl, n-C18:1) → 2-Acyl-sn-glycero-3-phosphoglycerol (n-C18:1) + H+ + Octadecenoate (n-C18:1)  (periplasm)
   Genes: k141_86_53

127. Phosphatidylglycerol phosphate phosphatase (periplasm, n-C14:0) (PGPP140pp)
   H2O + Phosphatidylglycerophosphate (ditetradecanoyl, n-C14:0) → Phosphatidylglycerol (ditetradecanoyl, n-C14:0) + Phosphate  (periplasm)
   Genes: k141_208_29 or k141_260_24

128. Phosphatidylglycerol phosphate phosphatase (periplasm, n-C14:1) (PGPP141pp)
   H2O + Phosphatidylglycerophosphate (ditetradec-7-enoyl, n-C14:1) → Phosphatidylglycerol (ditetradec-7-enoyl, n-C14:1) + Phosphate  (periplasm)
   Genes: k141_208_29 or k141_260_24

129. Phosphatidylglycerol phosphate phosphatase (periplasm, n-C16:0) (PGPP160pp), EC 3.1.3.27
   H2O + Phosphatidylglycerophosphate (dihexadecanoyl, n-C16:0) → Phosphatidylglycerol (dihexadecanoyl, n-C16:0) + Phosphate  (periplasm)
   Genes: k141_208_29 or k141_260_24

130. Phosphatidylglycerol phosphate phosphatase (periplasm, n-C16:1) (PGPP161pp), EC 3.1.3.27
   H2O + Phosphatidylglycerophosphate (dihexadec-9-enoyl, n-C16:1) → Phosphatidylglycerol (dihexadec-9-enoyl, n-C16:1) + Phosphate  (periplasm)
   Genes: k141_208_29 or k141_260_24

131. Phosphatidylglycerol phosphate phosphatase (periplasm, n-C18:0) (PGPP180pp), EC 3.1.3.27
   H2O + Phosphatidylglycerophosphate (dioctadecanoyl, n-C18:0) → Phosphatidylglycerol (dioctadecanoyl, n-C18:0) + Phosphate  (periplasm)
   Genes: k141_208_29 or k141_260_24

132. Phosphatidylglycerol phosphate phosphatase (periplasm, n-C18:1) (PGPP181pp), EC 3.1.3.27
   H2O + Phosphatidylglycerophosphate (dioctadec-11-enoyl, n-C18:1) → Phosphatidylglycerol (dioctadec-11-enoyl, n-C18:1) + Phosphate  (periplasm)
   Genes: k141_208_29 or k141_260_24

133. Phospholipase A1 (phosphatidylethanolamine, n-C12:0) (periplasm) (PLIPA1E120pp)
   H2O + Phosphatidylethanolamine (didodecanoyl, n-C12:0) → 2-Acyl-sn-glycero-3-phosphoethanolamine (n-C12:0) + Dodecanoate (n-C12:0) + H+  (periplasm)
   Genes: k141_86_53

134. Phospholipase A1 (phosphatidylethanolamine, n-C14:0) (periplasm) (PLIPA1E140pp)
   H2O + Phosphatidylethanolamine (ditetradecanoyl, n-C14:0) → 2-Acyl-sn-glycero-3-phosphoethanolamine (n-C14:0) + H+ + Tetradecanoate (n-C14:0)  (periplasm)
   Genes: k141_86_53

135. Phospholipase A1 (phosphatidylethanolamine, n-C14:1) (periplasm) (PLIPA1E141pp)
   H2O + Phosphatidylethanolamine (ditetradec-7-enoyl, n-C14:1) → 2-Acyl-sn-glycero-3-phosphoethanolamine (n-C14:1) + H+ + Tetradecenoate (n-C14:1)  (periplasm)
   Genes: k141_86_53

136. Phospholipase A1 (phosphatidylethanolamine, n-C16:0) (periplasm) (PLIPA1E160pp), EC 3.1.1.32
   H2O + Phosphatidylethanolamine (dihexadecanoyl, n-C16:0) → 2-Acyl-sn-glycero-3-phosphoethanolamine (n-C16:0) + H+ + Hexadecanoate (n-C16:0)  (periplasm)
   Genes: k141_86_53

137. Phospholipase A1 (phosphatidylethanolamine, n-C16:1) (periplasm) (PLIPA1E161pp)
   H2O + Phosphatidylethanolamine (dihexadec-9enoyl, n-C16:1) → 2-Acyl-sn-glycero-3-phosphoethanolamine (n-C16:1) + H+ + Hexadecenoate (n-C16:1)  (periplasm)
   Genes: k141_86_53

138. Phospholipase A1 (phosphatidylethanolamine, n-C18:0) (periplasm) (PLIPA1E180pp), EC 3.1.1.32
   H2O + Phosphatidylethanolamine (dioctadecanoyl, n-C18:0) → 2-Acyl-sn-glycero-3-phosphoethanolamine (n-C18:0) + H+ + Octadecanoate (n-C18:0)  (periplasm)
   Genes: k141_86_53

139. Phospholipase A1 (phosphatidylethanolamine, n-C18:1) (periplasm) (PLIPA1E181pp)
   H2O + Phosphatidylethanolamine (dioctadec-11-enoyl, n-C18:1) → 2-Acyl-sn-glycero-3-phosphoethanolamine (n-C18:1) + H+ + Octadecenoate (n-C18:1)  (periplasm)
   Genes: k141_86_53

140. Phospholipase A2 (phosphatidylethanolamine, n-C12:0) (periplasm) (PLIPA2E120pp)
   H2O + Phosphatidylethanolamine (didodecanoyl, n-C12:0) → 1-Acyl-sn-glycero-3-phosphoethanolamine (n-C12:0) + Dodecanoate (n-C12:0) + H+  (periplasm)
   Genes: k141_86_53

141. Lysophospholipase L1 (2-acylglycerophosphoethanolamine, n-C12:0) (periplasm) (LPLIPAL1E120pp)
   1-Acyl-sn-glycero-3-phosphoethanolamine (n-C12:0) + H2O → Dodecanoate (n-C12:0) + Sn-Glycero-3-phosphoethanolamine + H+  (periplasm)
   Genes: k141_247_14

142. Glycerophosphodiester phosphodiesterase (Glycerophosphoethanolamine) (GPDDA2pp), EC 3.1.4.2, 3.1.4.46
   Sn-Glycero-3-phosphoethanolamine + H2O → Ethanolamine + Glycerol 3-phosphate + H+  (periplasm)
   Genes: k141_101_53

143. Phospholipase A2 (phosphatidylethanolamine, n-C14:1) (periplasm) (PLIPA2E141pp)
   H2O + Phosphatidylethanolamine (ditetradec-7-enoyl, n-C14:1) → 1-Acyl-sn-glycero-3-phosphoethanolamine (n-C14:1) + H+ + Tetradecenoate (n-C14:1)  (periplasm)
   Genes: k141_86_53

144. Lysophospholipase L1 (2-acylglycerophosphoethanolamine, n-C14:1) (periplasm) (LPLIPAL1E141pp)
   1-Acyl-sn-glycero-3-phosphoethanolamine (n-C14:1) + H2O → Sn-Glycero-3-phosphoethanolamine + H+ + Tetradecenoate (n-C14:1)  (periplasm)
   Genes: k141_247_14

145. Phospholipase A2 (phosphatidylethanolamine, n-C16:1) (periplasm) (PLIPA2E161pp)
   H2O + Phosphatidylethanolamine (dihexadec-9enoyl, n-C16:1) → 1-Acyl-sn-glycero-3-phosphoethanolamine (n-C16:1) + H+ + Hexadecenoate (n-C16:1)  (periplasm)
   Genes: k141_86_53

146. Lysophospholipase L1 (2-acylglycerophosphoethanolamine, n-C16:1) (periplasm) (LPLIPAL1E161pp)
   1-Acyl-sn-glycero-3-phosphoethanolamine (n-C16:1) + H2O → Sn-Glycero-3-phosphoethanolamine + H+ + Hexadecenoate (n-C16:1)  (periplasm)
   Genes: k141_247_14

147. CDP-Diacylglycerol pyrophostatase (n-C14:0) (CDAPPA140), EC 3.6.1.26
   CDP-1,2-ditetradecanoylglycerol + H2O → CMP + 2 H+ + 1,2-ditetradecanoyl-sn-glycerol 3-phosphate  (cytosol)
   Genes: k141_5_20

148. CDP-diacylglycerol synthetase (n-C14:0) (DASYN140), EC 2.7.7.41
   CTP + H+ + 1,2-ditetradecanoyl-sn-glycerol 3-phosphate → CDP-1,2-ditetradecanoylglycerol + Diphosphate  (cytosol)
   Genes: k141_33_41 or k141_4_3

149. Phosphatidate phosphatase (n-C14:0) (PAPA140)
   H2O + 1,2-ditetradecanoyl-sn-glycerol 3-phosphate → 1,2-Diacyl-sn-glycerol (ditetradecanoyl, n-C14:0) + Phosphate  (cytosol)
   Genes: k141_260_24

150. Diacylglycerol kinase (n-C14:0) (DAGK140)
   1,2-Diacyl-sn-glycerol (ditetradecanoyl, n-C14:0) + ATP → ADP + H+ + 1,2-ditetradecanoyl-sn-glycerol 3-phosphate  (cytosol)
   Genes: k141_230_18

151. CDP-Diacylglycerol pyrophostatase (n-C16:0) (CDAPPA160), EC 3.6.1.26
   CDP-1,2-dihexadecanoylglycerol + H2O → CMP + 2 H+ + 1,2-dihexadecanoyl-sn-glycerol 3-phosphate  (cytosol)
   Genes: k141_5_20

152. CDP-diacylglycerol synthetase (n-C16:0) (DASYN160), EC 2.7.7.41
   CTP + H+ + 1,2-dihexadecanoyl-sn-glycerol 3-phosphate → CDP-1,2-dihexadecanoylglycerol + Diphosphate  (cytosol)
   Genes: k141_33_41 or k141_4_3

153. Phosphatidate phosphatase (n-C16:0) (PAPA160), EC 3.1.3.4
   H2O + 1,2-dihexadecanoyl-sn-glycerol 3-phosphate → 1,2-Diacyl-sn-glycerol (dihexadecanoyl, n-C16:0) + Phosphate  (cytosol)
   Genes: k141_260_24

154. Diacylglycerol kinase (n-C16:0) (DAGK160), EC 2.7.1.107
   1,2-Diacyl-sn-glycerol (dihexadecanoyl, n-C16:0) + ATP → ADP + H+ + 1,2-dihexadecanoyl-sn-glycerol 3-phosphate  (cytosol)
   Genes: k141_180_5 or k141_230_18

155. CDP-Diacylglycerol pyrophostatase (n-C18:0) (CDAPPA180), EC 3.6.1.26
   CDP-1,2-dioctadecanoylglycerol + H2O → CMP + 2 H+ + 1,2-dioctadecanoyl-sn-glycerol 3-phosphate  (cytosol)
   Genes: k141_5_20

156. CDP-diacylglycerol synthetase (n-C18:0) (DASYN180), EC 2.7.7.41
   CTP + H+ + 1,2-dioctadecanoyl-sn-glycerol 3-phosphate → CDP-1,2-dioctadecanoylglycerol + Diphosphate  (cytosol)
   Genes: k141_33_41 or k141_4_3

157. Phosphatidate phosphatase (n-C18:0) (PAPA180)
   H2O + 1,2-dioctadecanoyl-sn-glycerol 3-phosphate → 1,2-Diacyl-sn-glycerol (dioctadecanoyl, n-C18:0) + Phosphate  (cytosol)
   Genes: k141_260_24

158. Diacylglycerol kinase (n-C18:0) (DAGK180)
   1,2-Diacyl-sn-glycerol (dioctadecanoyl, n-C18:0) + ATP → ADP + H+ + 1,2-dioctadecanoyl-sn-glycerol 3-phosphate  (cytosol)
   Genes: k141_230_18

159. CDP-Diacylglycerol pyrophostatase (n-C18:1) (CDAPPA181), EC 3.6.1.26
   CDP-1,2-dioctadec-11-enoylglycerol + H2O → CMP + 2 H+ + 1,2-dioctadec-11-enoyl-sn-glycerol 3-phosphate  (cytosol)
   Genes: k141_5_20

160. CDP-diacylglycerol synthetase (n-C18:1) (DASYN181), EC 2.7.7.41
   CTP + H+ + 1,2-dioctadec-11-enoyl-sn-glycerol 3-phosphate → CDP-1,2-dioctadec-11-enoylglycerol + Diphosphate  (cytosol)
   Genes: k141_33_41 or k141_4_3

161. Phosphatidate phosphatase (n-C18:1) (PAPA181)
   H2O + 1,2-dioctadec-11-enoyl-sn-glycerol 3-phosphate → 1,2-Diacyl-sn-glycerol (dioctadec-11-enoyl, n-C18:1) + Phosphate  (cytosol)
   Genes: k141_260_24

162. Diacylglycerol kinase (n-C18:1) (DAGK181)
   1,2-Diacyl-sn-glycerol (dioctadec-11-enoyl, n-C18:1) + ATP → ADP + H+ + 1,2-dioctadec-11-enoyl-sn-glycerol 3-phosphate  (cytosol)
   Genes: k141_230_18